A KEGG organism pathway
Organism: Pseudarthrobacter oxydans (Prokaryotes > Bacteria > Actinomycetota > Pseudarthrobacter) (part 2 of 3)
Genes are placed on KEGG's reference pathway by orthology. The organism may not use every step.

[Reaction sequence 15]
5. Indoleglycerol phosphate <=> L-Tryptophan. L-Serine + Indoleglycerol phosphate <=> L-Tryptophan + D-Glyceraldehyde 3-phosphate + H2O (R02722, EC 4.2.1.20). Catalysed by tryptophan synthase alpha chain: trpA (SMD14_08625); tryptophan synthase beta chain: trpB (SMD14_08620).

[Reaction sequence 16 (genes listed for only part of it)]
1. Acetyl-CoA + Oxaloacetate <=> Citrate. Citrate + CoA <=> Acetyl-CoA + H2O + Oxaloacetate (R00351, EC 2.3.3.1, 2.3.3.5). Catalysed by citrate synthase: SMD14_13765; 2-methylcitrate synthase: SMD14_00425, SMD14_07800.
2. Citrate <=> cis-Aconitate. Citrate <=> cis-Aconitate + H2O (R01325, EC 4.2.1.3). Catalysed by aconitate hydratase A / 2-methylisocitrate dehydratase: SMD14_08375, SMD14_09330.
3. cis-Aconitate <=> Isocitrate. Isocitrate <=> cis-Aconitate + H2O (R01900, EC 4.2.1.3). Catalysed by aconitate hydratase A / 2-methylisocitrate dehydratase: SMD14_08375, SMD14_09330.
4. Isocitrate <=> Glyoxylate. Isocitrate <=> Succinate + Glyoxylate (R00479, EC 4.1.3.1). Catalysed by isocitrate/methylisocitrate lyase: aceA (SMD14_03110).
5. Acetyl-CoA + Glyoxylate <=> (S)-Malate. (S)-Malate + CoA <=> Acetyl-CoA + H2O + Glyoxylate (R00472, EC 2.3.3.9). Catalysed by malate synthase: aceB (SMD14_03105), aceB (SMD14_15900), aceB (SMD14_17040).
6. (S)-Malate <=> Oxaloacetate. Reaction R00342. No gene is listed for this step.

[Reaction sequence 17 (genes listed for only part of it)]
1. D-Glucose 1-phosphate <=> ADP-glucose. ATP + D-Glucose 1-phosphate <=> Diphosphate + ADP-glucose (R00948, EC 2.7.7.27). Catalysed by glucose-1-phosphate adenylyltransferase: glgC (SMD14_10040).
2. ADP-glucose <=> Amylose. Reaction R02421. No gene is listed for this step.
3. Amylose <=> Starch (R02110, EC 2.4.1.18). Catalysed by 1,4-alpha-glucan branching enzyme: SMD14_03820.
4. Starch <=> Maltodextrin. Starch + n H2O <=> (n+1) Maltodextrin (R11261, EC 3.2.1.68). Catalysed by isoamylase: glgX (SMD14_14185).
5. Maltodextrin <=> 1-alpha-D-[(1->4)-alpha-D-Glucosyl](n-1)-alpha-D-glucopyranoside (R01824, EC 5.4.99.15). Catalysed by (1->4)-alpha-D-glucan 1-alpha-D-glucosylmutase: treY (SMD14_14180).
6. 1-alpha-D-[(1->4)-alpha-D-Glucosyl](n-1)-alpha-D-glucopyranoside <=> alpha,alpha-Trehalose. 1-alpha-D-[(1->4)-alpha-D-Glucosyl](n-1)-alpha-D-glucopyranoside + H2O <=> alpha,alpha-Trehalose + Maltodextrin (R11256, EC 3.2.1.141). Catalysed by maltooligosyltrehalose trehalohydrolase: treZ (SMD14_14175).

[Reaction sequence 18 (genes listed for only part of it)]
1. Ammonia <=> L-Glutamine. ATP + L-Glutamate + Ammonia <=> ADP + Orthophosphate + L-Glutamine (R00253, EC 6.3.1.2). Catalysed by glutamine synthetase: SMD14_05590, glnA (SMD14_08145), glnA (SMD14_08165).
2. L-Glutamine <=> Carbamoyl phosphate. 2 ATP + L-Glutamine + HCO3- + H2O <=> 2 ADP + Orthophosphate + L-Glutamate + Carbamoyl phosphate (R00575, EC 6.3.5.5). Catalysed by carbamoyl-phosphate synthase large subunit: carB (SMD14_10625); carbamoyl-phosphate synthase small subunit: carA (SMD14_10630).
3. Carbamoyl phosphate <=> L-Citrulline. Carbamoyl phosphate + L-Ornithine <=> Orthophosphate + L-Citrulline (R01398, EC 2.1.3.3). Catalysed by ornithine carbamoyltransferase: argF (SMD14_07675).
4. L-Citrulline <=> N-(L-Arginino)succinate. ATP + L-Citrulline + L-Aspartate <=> AMP + Diphosphate + N-(L-Arginino)succinate (R01954, EC 6.3.4.5). Catalysed by argininosuccinate synthase: SMD14_07685.
5. N-(L-Arginino)succinate <=> L-Arginine. N-(L-Arginino)succinate <=> Fumarate + L-Arginine (R01086, EC 4.3.2.1). Catalysed by argininosuccinate lyase: argH (SMD14_07690).
6. L-Arginine <=> CO2 + Ammonia. Reaction R13308. No gene is listed for this step.

[Reaction sequence 19 (genes listed for only part of it)]
1. L-Valine <=> 3-Methyl-2-oxobutanoic acid. Reaction R01214 (SMD14_12275), as in step 5 of reaction sequence 1.
2. 3-Methyl-2-oxobutanoic acid <=> 2-Dehydropantoate. 5,10-Methylenetetrahydrofolate + 3-Methyl-2-oxobutanoic acid + H2O <=> Tetrahydrofolate + 2-Dehydropantoate (R01226, EC 2.1.2.11). Catalysed by 3-methyl-2-oxobutanoate hydroxymethyltransferase: panB (SMD14_08140).
3. 2-Dehydropantoate <=> (R)-Pantoate. Reaction R02472. No gene is listed for this step.
4. New starting compound: L-Aspartate <=> beta-Alanine. L-Aspartate <=> beta-Alanine + CO2 (R00489, EC 4.1.1.11). Catalysed by aspartate 1-decarboxylase: panD (SMD14_19045).
5. (R)-Pantoate + beta-Alanine <=> Pantothenate. ATP + (R)-Pantoate + beta-Alanine <=> AMP + Diphosphate + Pantothenate (R02473, EC 6.3.2.1). Catalysed by pantoate--beta-alanine ligase: panC (SMD14_01465).

[Reaction sequence 20]
1. Chorismate <=> Prephenate (R01715, EC 5.4.99.5). Catalysed by chorismate mutase: SMD14_13340.
2. Prephenate <=> Phenylpyruvate. Prephenate <=> Phenylpyruvate + H2O + CO2 (R01373, EC 4.2.1.51). Catalysed by prephenate dehydratase: pheA (SMD14_01340), SMD14_18620.
3. Phenylpyruvate <=> L-Phenylalanine. L-Phenylalanine + 2-Oxoglutarate <=> Phenylpyruvate + L-Glutamate (R00694, EC 2.6.1.1, 2.6.1.9). Catalysed by aspartate aminotransferase: SMD14_07315, SMD14_14630; histidinol-phosphate aminotransferase: hisC, SMD14_07530, SMD14_18115, SMD14_19625.

[Reaction sequence 21]
1. Dimethylallyl diphosphate + Isopentenyl diphosphate <=> Geranyl diphosphate. Dimethylallyl diphosphate + Isopentenyl diphosphate <=> Diphosphate + Geranyl diphosphate (R01658, EC 2.5.1.1). Catalysed by geranylgeranyl diphosphate synthase, type I: SMD14_07980.
2. Geranyl diphosphate + Isopentenyl diphosphate <=> trans,trans-Farnesyl diphosphate. Geranyl diphosphate + Isopentenyl diphosphate <=> Diphosphate + trans,trans-Farnesyl diphosphate (R02003, EC 2.5.1.10). Catalysed by geranylgeranyl diphosphate synthase, type I: SMD14_07980.
3. trans,trans-Farnesyl diphosphate + Isopentenyl diphosphate <=> Geranylgeranyl diphosphate. trans,trans-Farnesyl diphosphate + Isopentenyl diphosphate <=> Diphosphate + Geranylgeranyl diphosphate (R02061, EC 2.5.1.29). Catalysed by geranylgeranyl diphosphate synthase, type I: SMD14_07980.

[Further reactions]
OPC8-CoA <=> trans-2-Enoyl-OPC8-CoA. OPC8-CoA + FAD <=> trans-2-Enoyl-OPC8-CoA + FADH2 (R07888, EC 1.3.3.6). Catalysed by acyl-CoA oxidase: SMD14_10050.
3-Oxo-OPC8-CoA <=> OPC6-CoA. OPC6-CoA + Acetyl-CoA <=> CoA + 3-Oxo-OPC8-CoA (R07891, EC 2.3.1.16). Catalysed by acetyl-CoA acyltransferase: SMD14_00390, SMD14_08425.
OPC6-CoA <=> trans-2-Enoyl-OPC6-CoA. OPC6-CoA + FAD <=> trans-2-Enoyl-OPC6-CoA + FADH2 (R07892, EC 1.3.3.6). Catalysed by acyl-CoA oxidase: SMD14_10050.
3-Oxo-OPC6-CoA <=> OPC4-CoA. OPC4-CoA + Acetyl-CoA <=> CoA + 3-Oxo-OPC6-CoA (R07895, EC 2.3.1.16). Catalysed by acetyl-CoA acyltransferase: SMD14_00390, SMD14_08425.
OPC4-CoA <=> trans-2-Enoyl-OPC4-CoA. OPC4-CoA + FAD <=> trans-2-Enoyl-OPC4-CoA + FADH2 (R07896, EC 1.3.3.6). Catalysed by acyl-CoA oxidase: SMD14_10050.
3-Oxo-OPC4-CoA <=> (+)-7-Isojasmonic acid CoA. (+)-7-Isojasmonic acid CoA + Acetyl-CoA <=> CoA + 3-Oxo-OPC4-CoA (R07899, EC 2.3.1.16). Catalysed by acetyl-CoA acyltransferase: SMD14_00390, SMD14_08425.
Acetyl-CoA <=> Acetoacetyl-CoA. 2 Acetyl-CoA <=> CoA + Acetoacetyl-CoA (R00238, EC 2.3.1.16, 2.3.1.9). Catalysed by acetyl-CoA C-acetyltransferase: SMD14_02740, SMD14_09905, SMD14_10060, SMD14_14575; acetyl-CoA acyltransferase: SMD14_00390, SMD14_08425.
2-Phosphoglycolate <=> Glycolate. 2-Phosphoglycolate + H2O <=> Glycolate + Orthophosphate (R01334, EC 3.1.3.18). Catalysed by phosphoglycolate phosphatase: SMD14_09745.
Glycolate + Oxygen <=> Glyoxylate + Hydrogen peroxide (R00475, EC 1.1.3.15). Catalysed by glycolate dehydrogenase FAD-linked subunit: SMD14_03845, SMD14_15890.
Hydrogen peroxide <=> Oxygen. 2 Hydrogen peroxide <=> Oxygen + 2 H2O (R00009, EC 1.11.1.6). Catalysed by catalase: SMD14_15015.
Glyoxylate + L-Glutamate <=> 2-Oxoglutarate + Glycine. Glycine + 2-Oxoglutarate <=> Glyoxylate + L-Glutamate (R00372, EC 2.6.1.-). Catalysed by 2-aminoadipate transaminase: SMD14_00255, SMD14_19590.
Glycine <=> L-Serine. 5,10-Methylenetetrahydrofolate + Glycine + H2O <=> Tetrahydrofolate + L-Serine (R00945, EC 2.1.2.1). Catalysed by glycine hydroxymethyltransferase: glyA (SMD14_00985), glyA (SMD14_05950), glyA (SMD14_17405).
Glycine <=> Ammonia. Glycine + Tetrahydrofolate + NAD+ <=> 5,10-Methylenetetrahydrofolate + Ammonia + CO2 + NADH + H+ (R01221, EC 1.4.1.27). Catalysed by glycine cleavage system P protein (glycine dehydrogenase): gcvP (SMD14_03950), gcvP (SMD14_17420); dihydrolipoyl dehydrogenase: lpdA (SMD14_08225); glycine cleavage system T protein (aminomethyltransferase): gcvT (SMD14_03955), gcvT (SMD14_17415); glycine cleavage system H protein: gcvH (SMD14_07895), gcvH (SMD14_17410).
2-Methoxy-6-all-trans-polyprenyl-1,4-benzoquinol <=> 5-Methoxy-2-methyl-3-(all-trans-polyprenyl)benzene-1,4-diol. S-Adenosyl-L-methionine + 2-Methoxy-6-all-trans-polyprenyl-1,4-benzoquinol <=> S-Adenosyl-L-homocysteine + 5-Methoxy-2-methyl-3-(all-trans-polyprenyl)benzene-1,4-diol (R09737, EC 2.1.1.201). Catalysed by demethylmenaquinone methyltransferase / 2-methoxy-6-polyprenyl-1,4-benzoquinol methylase: SMD14_15250.
D-Fructose 6-phosphate <=> D-Mannose 6-phosphate. D-Mannose 6-phosphate <=> D-Fructose 6-phosphate (R00772, EC 5.3.1.8). Catalysed by mannose-6-phosphate isomerase: manA (SMD14_06340).
D-Mannose 6-phosphate <=> D-Mannose 1-phosphate (R01818, EC 5.4.2.8). Catalysed by phosphomannomutase: SMD14_03545, SMD14_06595.
D-Mannose 1-phosphate <=> GDP-mannose. GTP + D-Mannose 1-phosphate <=> Diphosphate + GDP-mannose (R00885, EC 2.7.7.13). Catalysed by mannose-1-phosphate guanylyltransferase: SMD14_06025.
Anthraniloyl-CoA <=> 2-Methylquinolin-4-ol. Anthraniloyl-CoA + 2 Malonyl-CoA <=> 2-Methylquinolin-4-ol + 3 CO2 + 3 CoA (R12049, EC 2.3.1.-). Catalysed by acyl carrier protein: SMD14_00650, SMD14_11985.
Indoleglycerol phosphate <=> Indole. Indoleglycerol phosphate <=> Indole + D-Glyceraldehyde 3-phosphate (R02340, EC 4.2.1.20). Catalysed by tryptophan synthase alpha chain: trpA; tryptophan synthase beta chain: trpB.
L-Methionine <=> S-Adenosyl-L-methionine. Orthophosphate + Diphosphate + S-Adenosyl-L-methionine <=> ATP + L-Methionine + H2O (R00177, EC 2.5.1.6). Catalysed by S-adenosylmethionine synthetase: metK (SMD14_10595).
L-Arogenate <=> L-Phenylalanine. L-Arogenate <=> L-Phenylalanine + H2O + CO2 (R00691, EC 4.2.1.51). Catalysed by prephenate dehydratase: pheA, SMD14_18620.
3-Dehydroshikimate <=> 3,4-Dihydroxybenzoate. 3-Dehydroshikimate <=> 3,4-Dihydroxybenzoate + H2O (R01627, EC 4.2.1.118). Catalysed by 3-dehydroshikimate dehydratase: SMD14_19830.
trans,trans-Farnesyl diphosphate <=> di-trans,poly-cis-Undecaprenyl diphosphate. trans,trans-Farnesyl diphosphate + 8 Isopentenyl diphosphate <=> di-trans,poly-cis-Undecaprenyl diphosphate + 8 Diphosphate (R06447, EC 2.5.1.31). Catalysed by undecaprenyl diphosphate synthase: SMD14_10415.
trans,trans-Farnesyl diphosphate <=> all-trans-Heptaprenyl diphosphate. trans,trans-Farnesyl diphosphate + 4 Isopentenyl diphosphate <=> all-trans-Heptaprenyl diphosphate + 4 Diphosphate (R09247, EC 2.5.1.30). Catalysed by heptaprenyl diphosphate synthase component 2: SMD14_08890.
Acyl-carrier protein + Malonyl-CoA <=> Malonyl-[acyl-carrier protein]. Malonyl-CoA + Acyl-carrier protein <=> CoA + Malonyl-[acyl-carrier protein] (R01626, EC 2.3.1.39). Catalysed by [acyl-carrier-protein] S-malonyltransferase: SMD14_11975.
Acetyl-CoA <=> Malonyl-CoA. ATP + Acetyl-CoA + HCO3- <=> ADP + Orthophosphate + Malonyl-CoA (R00742, EC 6.4.1.2). Catalysed by acetyl-CoA/propionyl-CoA/long-chain acyl-CoA carboxylase, biotin carboxylase, biotin carboxyl carrier protein: SMD14_01090, SMD14_06670.
Acetaldehyde <=> Acetate. Acetaldehyde + NAD+ + H2O <=> Acetate + NADH + H+ (R00710, EC 1.2.1.3). Catalysed by aldehyde dehydrogenase (NAD+): SMD14_00330, SMD14_09275.
Acetate <=> Acetyl-CoA. ATP + Acetate + CoA <=> AMP + Diphosphate + Acetyl-CoA (R00235, EC 6.2.1.1). Catalysed by acetyl-CoA synthetase: acs (SMD14_00235), acsA (SMD14_00670), acs (SMD14_16795).
Propanoyl-CoA + Acetyl-CoA <=> 2-Methylacetoacetyl-CoA. Propanoyl-CoA + Acetyl-CoA <=> CoA + 2-Methylacetoacetyl-CoA (R00927, EC 2.3.1.16). Catalysed by acetyl-CoA acyltransferase: SMD14_00390, SMD14_08425.
cis-beta-D-Glucosyl-2-hydroxycinnamate <=> cis-2-Hydroxycinnamate. cis-beta-D-Glucosyl-2-hydroxycinnamate + H2O <=> cis-2-Hydroxycinnamate + D-Glucose (R04998, EC 3.2.1.21). Catalysed by beta-glucosidase: SMD14_15310; beta-glucosidase: SMD14_00620, SMD14_14535, SMD14_17095.
Acetaldehyde <=> Acetate. Acetaldehyde + NADP+ + H2O <=> Acetate + NADPH + H+ (R00711, EC 1.2.1.-). Catalysed by aldehyde dehydrogenase: SMD14_15065.
Malonyl-CoA <=> Dodecanoyl-[acyl-carrier protein]. Malonyl-CoA + Acetyl-CoA <=> Dodecanoyl-[acyl-carrier protein] (R11671). Catalysed by 3-oxoacyl-[acyl-carrier protein] reductase: SMD14_05410, SMD14_08825, SMD14_08855, SMD14_09960, SMD14_10065, fabG (SMD14_17800), SMD14_17870; [acyl-carrier-protein] S-malonyltransferase: SMD14_11975.
L-Aspartate <=> Oxaloacetate. L-Aspartate + 2-Oxoglutarate <=> Oxaloacetate + L-Glutamate (R00355, EC 2.6.1.1). Catalysed by aspartate aminotransferase: SMD14_07315, SMD14_14630.
Phosphoenolpyruvate + Glycerone <=> Pyruvate + Glycerone phosphate (R01012, EC 2.7.1.121). Catalysed by phosphoenolpyruvate---glycerone phosphotransferase subunit DhaK: dhaK (SMD14_01610), dhaK (SMD14_05250).
Glycerone phosphate <=> sn-Glycerol 1-phosphate. sn-Glycerol 1-phosphate + NAD+ <=> Glycerone phosphate + NADH + H+ (R05679, EC 1.1.1.261). Catalysed by glycerol-1-phosphate dehydrogenase [NAD(P)+]: SMD14_04970.
Glycerone phosphate <=> sn-Glycerol 1-phosphate. sn-Glycerol 1-phosphate + NADP+ <=> Glycerone phosphate + NADPH + H+ (R05680, EC 1.1.1.261). Catalysed by glycerol-1-phosphate dehydrogenase [NAD(P)+]: SMD14_04970.
Pyruvate <=> Phosphoenolpyruvate. ATP + Pyruvate + H2O <=> AMP + Phosphoenolpyruvate + Orthophosphate (R00199, EC 2.7.9.2). Catalysed by pyruvate, water dikinase: ppsA (SMD14_11130), ppsA (SMD14_18045).
Pyruvate <=> Phosphoenolpyruvate. ATP + Pyruvate <=> ADP + Phosphoenolpyruvate (R00200, EC 2.7.1.40). Catalysed by pyruvate kinase: pyk (SMD14_08645).
Pyruvate <=> Acetyl-CoA. Pyruvate + CoA + NAD+ <=> Acetyl-CoA + CO2 + NADH + H+ (R00209, EC 1.2.1.104). Catalysed by pyruvate dehydrogenase E1 component subunit alpha: pdhA (SMD14_00665); pyruvate dehydrogenase E1 component subunit beta: SMD14_00660; pyruvate dehydrogenase E1 component: aceE (SMD14_11965), aceE (SMD14_16965); dihydrolipoyl dehydrogenase: lpdA; pyruvate dehydrogenase E2 component (dihydrolipoyllysine-residue acetyltransferase): SMD14_00655, SMD14_05005, sucB (SMD14_08220), SMD14_08840.
Oxaloacetate <=> Phosphoenolpyruvate. GTP + Oxaloacetate <=> GDP + Phosphoenolpyruvate + CO2 (R00431, EC 4.1.1.32). Catalysed by phosphoenolpyruvate carboxykinase (GTP): SMD14_03525.
Oxaloacetate <=> Phosphoenolpyruvate. ITP + Oxaloacetate <=> IDP + Phosphoenolpyruvate + CO2 (R00726, EC 4.1.1.32). Catalysed by phosphoenolpyruvate carboxykinase (GTP): SMD14_03525.
L-Tyrosine <=> 3-(4-Hydroxyphenyl)pyruvate. L-Tyrosine + 2-Oxoglutarate <=> 3-(4-Hydroxyphenyl)pyruvate + L-Glutamate (R00734, EC 2.6.1.1, 2.6.1.9). Catalysed by aspartate aminotransferase: SMD14_07315, SMD14_14630; histidinol-phosphate aminotransferase: hisC, SMD14_07530, SMD14_18115, SMD14_19625.
Isopentenyl diphosphate + Geranyl diphosphate <=> 2-cis,6-trans-Farnesyl diphosphate. Geranyl diphosphate + Isopentenyl diphosphate <=> 2-cis,6-trans-Farnesyl diphosphate + Diphosphate (R08528, EC 2.5.1.68). Catalysed by short-chain Z-isoprenyl diphosphate synthase: SMD14_06225.
Dimethylallyl diphosphate <=> tRNA containing 6-isopentenyladenosine. Dimethylallyl diphosphate + tRNA adenine <=> Diphosphate + tRNA containing 6-isopentenyladenosine (R01122, EC 2.5.1.75). Catalysed by tRNA dimethylallyltransferase: miaA (SMD14_07495).
Dimethylallyl diphosphate <=> 1-Hydroxy-2-methyl-2-butenyl 4-diphosphate. Dimethylallyl diphosphate + 2 Oxidized ferredoxin + H2O <=> 1-Hydroxy-2-methyl-2-butenyl 4-diphosphate + 2 Reduced ferredoxin + 2 H+ (R08210, EC 1.17.7.4). Catalysed by 4-hydroxy-3-methylbut-2-en-1-yl diphosphate reductase: SMD14_13835.
Menaquinone <=> Menaquinol. Menaquinone + H+ + NADH <=> Menaquinol + NAD+ (R02964, EC 1.6.5.2). Catalysed by NAD(P)H dehydrogenase (quinone): SMD14_02435, SMD14_19330.
Isochorismate <=> Salicylate. Isochorismate <=> Salicylate + Pyruvate (R06602, EC 4.2.99.21). Catalysed by isochorismate pyruvate lyase: SMD14_10915.
Phylloquinol <=> Phylloquinone. Phylloquinone + NADH + H+ <=> Phylloquinol + NAD+ (R03816, EC 1.6.5.2). Catalysed by NAD(P)H dehydrogenase (quinone): SMD14_02435, SMD14_19330.
L-Valine <=> 3-Methyl-2-oxobutanoic acid. L-Valine + Pyruvate <=> 3-Methyl-2-oxobutanoic acid + L-Alanine (R01215, EC 2.6.1.66). Catalysed by alanine-synthesizing transaminase: SMD14_13860, SMD14_19870.
2-Oxoglutarate <=> Succinyl-CoA. 2-Oxoglutarate + CoA + NAD+ <=> Succinyl-CoA + CO2 + NADH + H+ (R08549, EC 1.2.1.105). Catalysed by dihydrolipoyl dehydrogenase: lpdA; multifunctional 2-oxoglutarate metabolism enzyme: SMD14_12820.
L-Glutamate <=> 2-Oxoglutarate. 2 L-Glutamate + NADP+ <=> L-Glutamine + 2-Oxoglutarate + NADPH + H+ (R00114, EC 1.4.1.13). Catalysed by glutamate synthase (NADPH) large chain: gltB (SMD14_08635); glutamate synthase (NADPH) small chain: SMD14_08640.
L-Glutamate <=> L-Glutamyl 5-phosphate. ATP + L-Glutamate <=> ADP + L-Glutamyl 5-phosphate (R00239, EC 2.7.2.11). Catalysed by glutamate 5-kinase: proB (SMD14_11610).
L-Glutamate <=> N-Acetyl-L-glutamate. Acetyl-CoA + L-Glutamate <=> CoA + N-Acetyl-L-glutamate (R00259, EC 2.3.1.1). Catalysed by amino-acid N-acetyltransferase: SMD14_01605; glutamate N-acetyltransferase / amino-acid N-acetyltransferase: argJ (SMD14_07660); N-acetylglutamate synthase: SMD14_10775.
N-Acetyl-L-glutamate <=> N-Acetyl-L-glutamate 5-phosphate. ATP + N-Acetyl-L-glutamate <=> ADP + N-Acetyl-L-glutamate 5-phosphate (R02649, EC 2.7.2.8). Catalysed by acetylglutamate kinase: argB (SMD14_07665).
Uroporphyrinogen I <=> Coproporphyrinogen I. Uroporphyrinogen I <=> Coproporphyrinogen I + 4 CO2 (R04972, EC 4.1.1.37). Catalysed by uroporphyrinogen decarboxylase: hemE.
Coproporphyrinogen III <=> Coproporphyrin III. Coproporphyrinogen III + 3 Oxygen <=> Coproporphyrin III + 3 Hydrogen peroxide (R04178, EC 1.3.3.15). Catalysed by protoporphyrinogen/coproporphyrinogen III oxidase: hemG.
Protoporphyrin <=> Magnesium protoporphyrin. ATP + Protoporphyrin + Magnesium cation + H2O <=> ADP + Orthophosphate + Magnesium protoporphyrin + 2 H+ (R03877, EC 6.6.1.1). Catalysed by magnesium chelatase subunit I: SMD14_09565.
Heme <=> Heme O. Heme + H2O + trans,trans-Farnesyl diphosphate <=> Heme O + Diphosphate (R07411, EC 2.5.1.141). Catalysed by heme o synthase: SMD14_09835.
Heme O <=> Heme A. Heme O + H2O + 2 Acceptor <=> Heme A + 2 Reduced acceptor (R07412, EC 1.17.99.9). Catalysed by heme a synthase: SMD14_09850.
3-Phospho-D-glycerate <=> 3-Phospho-D-glyceroyl phosphate. ATP + 3-Phospho-D-glycerate <=> ADP + 3-Phospho-D-glyceroyl phosphate (R01512, EC 2.7.2.3). Catalysed by phosphoglycerate kinase: SMD14_09785.
3-Phospho-D-glycerate <=> 3-Phosphonooxypyruvate. 3-Phospho-D-glycerate + NAD+ <=> 3-Phosphonooxypyruvate + NADH + H+ (R01513, EC 1.1.1.95). Catalysed by D-3-phosphoglycerate dehydrogenase / 2-oxoglutarate reductase: serA (SMD14_12310).
L-Serine <=> Pyruvate. L-Serine <=> Pyruvate + Ammonia (R00220, EC 4.3.1.17, 4.3.1.19). Catalysed by L-serine dehydratase: SMD14_00960, SMD14_03960, SMD14_17400; threonine dehydratase: ilvA (SMD14_06190), SMD14_18140.
L-Serine <=> O-Phospho-L-serine. O-Phospho-L-serine + H2O <=> L-Serine + Orthophosphate (R00582, EC 3.1.3.3). Catalysed by phosphoserine phosphatase: serB (SMD14_09970).
O-Phospho-L-serine <=> 3-Phosphonooxypyruvate. O-Phospho-L-serine + 2-Oxoglutarate <=> 3-Phosphonooxypyruvate + L-Glutamate (R04173, EC 2.6.1.52). Catalysed by phosphoserine aminotransferase: serC (SMD14_04075).
L-Serine <=> L-Cysteine. L-Serine + Hydrogen sulfide <=> L-Cysteine + H2O (R00891, EC 4.2.1.22). Catalysed by cystathionine beta-synthase: SMD14_14885.
L-Serine <=> L-Cystathionine. L-Serine + L-Homocysteine <=> L-Cystathionine + H2O (R01290, EC 4.2.1.22). Catalysed by cystathionine beta-synthase: SMD14_14885.
L-Homocysteine <=> L-Methionine. 5-Methyltetrahydrofolate + L-Homocysteine <=> Tetrahydrofolate + L-Methionine (R00946, EC 2.1.1.13). Catalysed by 5-methyltetrahydrofolate--homocysteine methyltransferase: metH (SMD14_17645).
2-(2'-Methylthio)ethylmalic acid <=> 3-(2'-Methylthio)ethylmalic acid (R08620, EC 4.2.1.170). Catalysed by 3-isopropylmalate/(R)-2-methylmalate dehydratase large subunit: leuC.
2-Oxo-5-methylthiopentanoic acid <=> Homomethionine. 2-Oxo-5-methylthiopentanoic acid + L-Amino acid <=> Homomethionine + 2-Oxo acid (R08622, EC 2.6.1.-). Catalysed by branched-chain amino acid aminotransferase: SMD14_12275.
L-Homocysteine <=> L-Methionine. 5-Methyltetrahydropteroyltri-L-glutamate + L-Homocysteine <=> Tetrahydropteroyltri-L-glutamate + L-Methionine (R04405, EC 2.1.1.14). Catalysed by 5-methyltetrahydropteroyltriglutamate--homocysteine methyltransferase: SMD14_08920, metE (SMD14_11500).
D-Glycerate <=> 2-Phospho-D-glycerate. D-Glycerate + ATP <=> 2-Phospho-D-glycerate + ADP (R08572, EC 2.7.1.165). Catalysed by glycerate 2-kinase: SMD14_01225, SMD14_18260.
2-Phospho-D-glycerate <=> Phosphoenolpyruvate. 2-Phospho-D-glycerate <=> Phosphoenolpyruvate + H2O (R00658, EC 4.2.1.11). Catalysed by enolase 1/2/3: eno (SMD14_06100).
2-Phospho-D-glycerate <=> 3-Phospho-D-glycerate (R01518, EC 5.4.2.11). Catalysed by 2,3-bisphosphoglycerate-dependent phosphoglycerate mutase: SMD14_03735.
Ammonia <=> L-Glutamine. L-Glutamine + H2O <=> L-Glutamate + Ammonia (R00256, EC 3.5.1.2, 6.3.5.5). Catalysed by glutaminase: SMD14_03415; carbamoyl-phosphate synthase large subunit: carB; carbamoyl-phosphate synthase small subunit: carA; phosphoribosylformylglycinamidine synthase subunit PurQ / glutaminase: purQ (SMD14_02875).
L-Proline <=> (S)-1-Pyrroline-5-carboxylate. L-Proline + NAD+ <=> (S)-1-Pyrroline-5-carboxylate + NADH + H+ (R01248, EC 1.5.1.2). Catalysed by pyrroline-5-carboxylate reductase: proC (SMD14_16685).
L-Proline <=> (S)-1-Pyrroline-5-carboxylate. L-Proline + NADP+ <=> (S)-1-Pyrroline-5-carboxylate + NADPH + H+ (R01251, EC 1.5.1.2). Catalysed by pyrroline-5-carboxylate reductase: proC.
L-Proline <=> (S)-1-Pyrroline-5-carboxylate. L-Proline + Quinone <=> (S)-1-Pyrroline-5-carboxylate + Hydroquinone (R01253, EC 1.5.5.2). Catalysed by RHH-type transcriptional regulator, proline utilization regulon repressor / proline dehydrogenase / delta 1-pyrroline-5-carboxylate dehydrogenase: SMD14_19030.
ATP + Glycerol <=> ADP + sn-Glycerol 3-phosphate (R00847, EC 2.7.1.30). Catalysed by glycerol kinase: glpK (SMD14_05055), glpK (SMD14_10555).
Links sn-Glycerol 3-phosphate and Glycerol. sn-Glycerol 3-phosphate + H2O <=> Glycerol + Orthophosphate (R00841, EC 3.1.3.21). Catalysed by glycerol-1-phosphatase: SMD14_07755.
Links D-Glyceraldehyde and D-Glycerate. D-Glyceraldehyde + NAD+ + H2O <=> D-Glycerate + NADH + H+ (R01752, EC 1.2.1.3). Catalysed by aldehyde dehydrogenase (NAD+): SMD14_00330, SMD14_09275.
Phosphatidate <=> CDP-diacylglycerol. CTP + Phosphatidate <=> Diphosphate + CDP-diacylglycerol (R01799, EC 2.7.7.41). Catalysed by phosphatidate cytidylyltransferase: SMD14_07085.
Phosphatidate <=> 1-Acyl-sn-glycerol 3-phosphate. Phosphatidate + CoA <=> 1-Acyl-sn-glycerol 3-phosphate + Acyl-CoA (R02241, EC 2.3.1.51). Catalysed by 1-acyl-sn-glycerol-3-phosphate acyltransferase: SMD14_07870, SMD14_07955, SMD14_09750.
Links Triacylglycerol and 1,2-Diacyl-sn-glycerol. Triacylglycerol + CoA <=> 1,2-Diacyl-sn-glycerol + Acyl-CoA (R02251, EC 2.3.1.20). Catalysed by wax synthase / diacylglycerol O-acyltransferase: SMD14_17580.
ADP <=> ATP. ATP + NDP <=> ADP + Nucleoside triphosphate (R00331, EC 2.7.4.6). Catalysed by nucleoside-diphosphate kinase: ndk (SMD14_11645).
L-Glutamate 5-semialdehyde <=> L-Glutamyl 5-phosphate. L-Glutamate 5-semialdehyde + Orthophosphate + NADP+ <=> L-Glutamyl 5-phosphate + NADPH + H+ (R03313, EC 1.2.1.41). Catalysed by glutamate-5-semialdehyde dehydrogenase: SMD14_11605.
N-Acetyl-L-glutamate 5-semialdehyde <=> N-Acetyl-L-glutamate 5-phosphate. N-Acetyl-L-glutamate 5-semialdehyde + Orthophosphate + NADP+ <=> N-Acetyl-L-glutamate 5-phosphate + NADPH + H+ (R03443, EC 1.2.1.38). Catalysed by N-acetyl-gamma-glutamyl-phosphate reductase: argC (SMD14_07655).
L-Ornithine <=> L-Proline. L-Ornithine <=> L-Proline + Ammonia (R00671, EC 4.3.1.12). Catalysed by ornithine cyclodeaminase: SMD14_17730.
sn-Glycerol 3-phosphate <=> Glycerone phosphate. sn-Glycerol 3-phosphate + NAD+ <=> Glycerone phosphate + NADH + H+ (R00842, EC 1.1.1.94). Catalysed by glycerol-3-phosphate dehydrogenase (NAD(P)+): SMD14_12190.

Name of this pathway: Biosynthesis of secondary metabolites - Pseudarthrobacter oxydans
KEGG pathway pok01110
